One subsystem of 2702.96 (emmamglass/bacterialvaginosis_interactions), a genome-scale metabolic model of Gardnerella vaginalis: 6 reactions and 11 genes.
The model file names no subsystems; reactions are grouped by the subsystem or pathway that their identifiers have in BiGG, VMH, KEGG or MetaCyc, so a group may be only a fragment of its pathway.
Identifiers like goq:ACH46_11765 are KEGG genes, often of other species, which seem to stand in for this genome's matching genes.

1. Sn-Glycerol-3-Phosphate Phosphohydrolase, EC 3.1.3.21
   Glycerol-3-phosphate + H2O → Glycerol + Phosphate  (cytosol)
   Genes: goq:ACH46_11765 or pdo:PSDT_0519

2. Monoacylglycerol Acylhydrolase, EC 3.1.1.23, 3.1.1.79
   Glyceride + H2O ⇌ Carboxylic acid + H+ + Glycerol  (cytosol)
   Genes: tdi:AUW17_11490 or nbr:O3I_011180

3. Digalactosyl-diacylglycerol galactohydrolase, EC 3.2.1.22
   2,3-Di-O-acyl-1-O-(6-O-alpha-D-galactosyl-beta-D-galactosyl)-D- glycerol + H2O ⇌ MGDG + alpha-D-Galactose  (cytosol)
   Genes: sij:SCIP_0052

4. Phosphatidylglycerol:Membrane-Derived-Oligosaccharide-D-Glucose Glycerophosphotransferase, EC 2.7.8.20
   Diglucosyl-diacylglycerol + Phosphatidylglycerol ⇌ Glycerophosphoglycoglycerolipid + 1,2-Diacyl-sn-glycerol  (cytosol)
   Genes: kzo:NCTC404_02140

5. ATP:1,2-diacylglycerol 3-phosphotransferase, EC 2.7.1.107
   1,2-Diacyl-sn-glycerol + ATP ⇌ ADP + H+ + 1,2-diacyl-sn-glycerol 3-phosphate  (cytosol)
   Genes: apr:Apre_0330 or anm:GFC28_1522 or sij:SCIP_0359

6. UDPglucose:1,2-diacylglycerol 3-D-glucosyltransferase, EC 2.4.1.157, 2.4.1.336
   UDP-glucose + 1,2-Diacyl-sn-glycerol ⇌ Glcbeta1->3acyl2Gro + UDP  (cytosol)
   Genes: bpsc:BBPC_0432 or mpz:Marpi_0366

Subsystem: Glycerolipid metabolism